Nitrogen metabolism in Listeria monocytogenes serotype 1/2a (strain 08-5923)
Subsystem of Path2Models BMID000000141212, a genome-scale metabolic model of Listeria monocytogenes serotype 1/2a (strain 08-5923). It holds 11 reactions and 13 genes.
The model assigns no subsystems; reactions are grouped by the KEGG pathway of their KEGG reaction, so a group may be only a fragment of its pathway. Arrows are two-way because the pipeline did not curate directions.

- H(+) + L-glutamine zwitterion + ADP + phosphate <-> NH4(+) + ATP + L-glutamate in the intracellular. L-Glutamate:ammonia ligase (ADP-forming) (EC 6.3.1.2), encoded by LM5923_1390. KEGG R00253.
- H(+) + 2-oxoglutarate + L-glutamine zwitterion + NADPH <-> NADP(+) + 2 L-glutamate in the intracellular. L-Glutamate:NADP+ oxidoreductase (transaminating) (EC 1.4.1.13), encoded by LM5923_1884 or LM5923_1885 or LM5923_0587 or LM5923_2049 or LM5923_1762 or MetaCyc_GH7Z_1917_MONOMER. KEGG R00114.
- H(+) + NADH(2-) + 2-oxoglutarate + L-glutamine zwitterion <-> NAD(+) + 2 L-glutamate in the intracellular. L-glutamate:NAD+ oxidoreductase (transaminating) (EC 1.4.1.14), encoded by LM5923_1884 or LM5923_1885 or LM5923_0587 or LM5923_2049 or LM5923_1762 or MetaCyc_GH7Z_1917_MONOMER. KEGG R00093.
- H2O + NADP(+) + L-glutamate <-> H(+) + NH4(+) + 2-oxoglutarate + NADPH in the intracellular. L-Glutamate:NADP+ oxidoreductase (deaminating) (EC 1.4.1.13, 1.4.1.2, 1.4.1.3, 1.4.1.4), encoded by LM5923_0587 or LM5923_1884 or LM5923_1885 or LM5923_2049 or MetaCyc_GH7Z_592_MONOMER or MetaCyc_GH7Z_1917_MONOMER. KEGG R00248.
- H2O + NAD(+) + L-glutamate <-> H(+) + NADH(2-) + NH4(+) + 2-oxoglutarate in the intracellular. L-glutamate:NAD+ oxidoreductase (deaminating) (EC 1.4.1.2, 1.4.1.3, 1.4.1.4), encoded by LM5923_0587 or LM5923_1884 or LM5923_1885 or LM5923_2049 or MetaCyc_GH7Z_592_MONOMER. KEGG R00243.
- 2 H(+) + 2 reduced ferredoxin + 2-oxoglutarate + L-glutamine zwitterion <-> 2 oxidized ferredoxin + 2 L-glutamate in the intracellular. L-glutamate:ferredoxin oxidoreductase (transaminating) (EC 1.4.7.1), encoded by MetaCyc_GH7Z_1917_MONOMER. KEGG R00021.
- 8 H(+) + 8 reduced ferredoxin + 16 H2O + 16 ATP + dinitrogen <-> 2 NH4(+) + 8 oxidized ferredoxin + 16 ADP + 16 phosphate + H2 in the intracellular. reduced ferredoxin:dinitrogen oxidoreductase (ATP-hydrolysing) (EC 1.18.6.1), encoded by LM5923_1863. KEGG R05185.
- H2O + ATP + 6 a reduced flavodoxin + dinitrogen <-> 2 NH4(+) + 6 an oxidized flavodoxin + ADP + phosphate in the intracellular. Reduced flavodoxin:dinitrogen oxidoreductase (ATP-hydrolysing) (EC 1.19.6.1), encoded by LM5923_1863. KEGG R05186.
- 3 H(+) + carbamoyl phosphate(2-) + 2 ADP + phosphate <-> CO(2) + NH4(+) + H2O + 2 ATP in the intracellular. Carbon-dioxide:ammonia ligase (ADP-forming,carbamate-phosphorylating) (EC 6.3.4.16), encoded by LM5923_2926 or MetaCyc_GH7Z_2024_MONOMER or MetaCyc_GH7Z_2025_MONOMER. KEGG R00149.
- H(+) + bicarbonate <-> CO(2) + H2O in the intracellular. carbonate hydro-lyase (carbon-dioxide-forming) (EC 1.6.5.4, 4.2.1.1), encoded by LM5923_0845. KEGG R00132, R10092.
- ATP + carbamate <-> carbamoyl phosphate(2-) + ADP in the intracellular. ATP:carbamate phosphotransferase (EC 2.7.2.2, 6.3.4.16), encoded by LM5923_2926. KEGG R01395.

Genes: LM5923_1884, LM5923_1885, LM5923_0587, LM5923_2049, LM5923_1762, MetaCyc_GH7Z_1917_MONOMER, MetaCyc_GH7Z_592_MONOMER, LM5923_1390, LM5923_0845, LM5923_2926, LM5923_1863, MetaCyc_GH7Z_2024_MONOMER, MetaCyc_GH7Z_2025_MONOMER